Metabolic pathways - Ruania alkalisoli (part 5 of 7)
KEGG pathway halt01100
Organism: Ruania alkalisoli (Prokaryotes > Bacteria > Actinomycetota > Ruania)
The steps and any description are KEGG's general ones. This genome's genes are matched to them by orthology.

## Further reactions
Sphingosine 1-phosphate <=> Ethanolamine phosphate. Sphingosine 1-phosphate <=> Ethanolamine phosphate + Hexadecenal (R06516, EC 4.1.2.27). Catalysed by sphinganine-1-phosphate aldolase: IM660_09845.
UDP-N-acetyl-alpha-D-glucosamine <=> UDP-N-acetyl-D-mannosamine (R00420, EC 5.1.3.14). Catalysed by UDP-N-acetylglucosamine 2-epimerase (non-hydrolysing): wecB (IM660_13980), wecB (IM660_14080).
Hexadecanoic acid <=> Palmitoyl-CoA. ATP + Hexadecanoic acid + CoA <=> AMP + Palmitoyl-CoA + Diphosphate (R01280, EC 6.2.1.3). Catalysed by long-chain-fatty-acid---CoA ligase: IM660_10445.
Ubiquinone + NADH + H+ => Ubiquinol + NAD+. Ubiquinone + NADH + H+ + 4 H+ <=> Ubiquinol + NAD+ + 4 H+ (R11945, EC 7.1.1.2). Catalysed by NADH-quinone oxidoreductase subunit A: IM660_15525; NADH-quinone oxidoreductase subunit B: IM660_15520; NADH-quinone oxidoreductase subunit C: IM660_15515; NADH-quinone oxidoreductase subunit D: IM660_15510; NADH-quinone oxidoreductase subunit E: nuoE (IM660_15505); NADH-quinone oxidoreductase subunit F: nuoF (IM660_15500); NADH-quinone oxidoreductase subunit G: IM660_15495; NADH-quinone oxidoreductase subunit H: nuoH (IM660_15490); NADH-quinone oxidoreductase subunit I: nuoI (IM660_15485); NADH-quinone oxidoreductase subunit J: IM660_15480; NADH-quinone oxidoreductase subunit K: nuoK (IM660_15475); NADH-quinone oxidoreductase subunit L: nuoL (IM660_15470); NADH-quinone oxidoreductase subunit M: IM660_15465; NADH-quinone oxidoreductase subunit N: nuoN (IM660_15460).
D-Ribose 5-phosphate <=> 5-Phospho-alpha-D-ribose 1-diphosphate. ATP + D-Ribose 5-phosphate <=> AMP + 5-Phospho-alpha-D-ribose 1-diphosphate (R01049, EC 2.7.6.1). Catalysed by ribose-phosphate pyrophosphokinase: IM660_05095, IM660_10175.
D-Ribose 5-phosphate + D-Glyceraldehyde 3-phosphate + L-Glutamine <=> Pyridoxal phosphate. D-Ribose 5-phosphate + D-Glyceraldehyde 3-phosphate + L-Glutamine <=> Pyridoxal phosphate + L-Glutamate + 3 H2O + Orthophosphate (R10089, EC 4.3.3.6). Catalysed by pyridoxal 5'-phosphate synthase pdxS subunit: pdxS (IM660_10045); pyridoxal 5'-phosphate synthase pdxT subunit: pdxT (IM660_10035).
2-Oxoadipate <=> Glutaryl-CoA. 2-Oxoadipate + CoA + NAD+ <=> Glutaryl-CoA + CO2 + NADH + H+ (R01933, EC 1.2.1.-). Catalysed by dihydrolipoyl dehydrogenase: lpdA.
Malonyl-[acyl-carrier protein] + Hexadecanoyl-[acp] <=> 3-Oxostearoyl-[acp]. Hexadecanoyl-[acp] + Malonyl-[acyl-carrier protein] <=> 3-Oxostearoyl-[acp] + Acyl-carrier protein + CO2 (R07762, EC 2.3.1.179). Catalysed by 3-oxoacyl-[acyl-carrier-protein] synthase II: IM660_10800.
3-Oxostearoyl-[acp] <=> (3R)-3-Hydroxyoctadecanoyl-[acyl-carrier protein]. 3-Oxostearoyl-[acp] + NADPH + H+ <=> (3R)-3-Hydroxyoctadecanoyl-[acyl-carrier protein] + NADP+ (R07763, EC 1.1.1.100). Catalysed by 3-oxoacyl-[acyl-carrier protein] reductase: IM660_15770, IM660_16765.
Octanoic acid <=> [Lipoyl-carrier protein E2]-N6-octanoyl-L-lysine. ATP + Octanoic acid + Lipoyl-carrier protein E2 <=> [Lipoyl-carrier protein E2]-N6-octanoyl-L-lysine + AMP + Diphosphate (R12429, EC 6.3.1.20). Catalysed by lipoate---protein ligase: IM660_12860.
Retinol <=> Retinal. Retinol + NAD+ <=> Retinal + NADH + H+ (R02124, EC 1.1.1.1). Catalysed by alcohol dehydrogenase, propanol-preferring: IM660_00140.
CoA <=> Acyl-carrier protein. CoA + Apo-[acyl-carrier protein] <=> Adenosine 3',5'-bisphosphate + Acyl-carrier protein (R01625, EC 2.7.8.7, 2.7.8.-). Catalysed by holo-[acyl-carrier protein] synthase: IM660_15035; 4'-phosphopantetheinyl transferase: IM660_16105.
Acetoacetyl-CoA <=> Acetoacetate. Succinyl-CoA + Acetoacetate <=> Succinate + Acetoacetyl-CoA (R00410, EC 2.8.3.5). Catalysed by 3-oxoacid CoA-transferase subunit A: IM660_17660; 3-oxoacid CoA-transferase subunit B: IM660_17655.
Acetoacetyl-CoA <=> (S)-3-Hydroxybutanoyl-CoA. (S)-3-Hydroxybutanoyl-CoA + NADP+ <=> Acetoacetyl-CoA + NADPH + H+ (R01976, EC 1.1.1.157). Catalysed by 3-hydroxybutyryl-CoA dehydrogenase: IM660_00295.
3-Oxopropanoate <=> beta-Alanine. beta-Alanine + 2-Oxoglutarate <=> 3-Oxopropanoate + L-Glutamate (R00908, EC 2.6.1.19). Catalysed by 4-aminobutyrate aminotransferase: IM660_14265.
Propanoyl-CoA <=> Propanoyl phosphate. Propanoyl-CoA + Orthophosphate <=> Propanoyl phosphate + CoA (R00921, EC 2.3.1.8). Catalysed by phosphate acetyltransferase: pta.
Propanoyl-CoA <=> 2-Methylacetoacetyl-CoA. Propanoyl-CoA + Acetyl-CoA <=> CoA + 2-Methylacetoacetyl-CoA (R00927, EC 2.3.1.16). Catalysed by acetyl-CoA acyltransferase: IM660_10165.
Propanoyl-CoA <=> Enzyme N6-(S-propyldihydrolipoyl)lysine. Propanoyl-CoA + Enzyme N6-(dihydrolipoyl)lysine <=> CoA + Enzyme N6-(S-propyldihydrolipoyl)lysine (R10998, EC 2.3.1.168). Catalysed by 2-oxoisovalerate dehydrogenase E2 component (dihydrolipoyl transacylase): IM660_18285.
L-Glutamate <=> L-Glutamine. L-Glutamine + H2O <=> L-Glutamate + Ammonia (R00256, EC 3.5.1.2, 6.3.5.5). Catalysed by carbamoyl-phosphate synthase large subunit: carB; carbamoyl-phosphate synthase small subunit: carA; phosphoribosylformylglycinamidine synthase subunit PurQ / glutaminase: purQ.
L-Glutamate <=> D-Glutamate (R00260, EC 5.1.1.3). Catalysed by glutamate racemase: IM660_06475.
2-Oxoglutarate <=> L-Glutamate. 2 L-Glutamate + NADP+ <=> L-Glutamine + 2-Oxoglutarate + NADPH + H+ (R00114, EC 1.4.1.13). Catalysed by glutamate synthase (NADPH) large chain: gltB; glutamate synthase (NADPH) small chain: IM660_08930.
L-Glutamate <=> (S)-1-Pyrroline-5-carboxylate. (S)-1-Pyrroline-5-carboxylate + NAD+ + 2 H2O <=> L-Glutamate + NADH + H+ (R00707, EC 1.2.1.88). Catalysed by RHH-type transcriptional regulator, proline utilization regulon repressor / proline dehydrogenase / delta 1-pyrroline-5-carboxylate dehydrogenase: IM660_06000, IM660_18810.
2-Oxoglutarate <=> L-Glutamate. L-Glutamate + NAD+ + H2O <=> 2-Oxoglutarate + Ammonia + NADH + H+ (R00243, EC 1.4.1.2, 1.4.1.3). Catalysed by glutamate dehydrogenase (NAD(P)+): IM660_06610; glutamate dehydrogenase: IM660_01795.
L-erythro-4-Hydroxyglutamate <=> L-1-Pyrroline-3-hydroxy-5-carboxylate. L-1-Pyrroline-3-hydroxy-5-carboxylate + NAD+ + 2 H2O <=> L-erythro-4-Hydroxyglutamate + NADH + H+ (R04444, EC 1.2.1.88). Catalysed by RHH-type transcriptional regulator, proline utilization regulon repressor / proline dehydrogenase / delta 1-pyrroline-5-carboxylate dehydrogenase: IM660_06000, IM660_18810.
L-erythro-4-Hydroxyglutamate <=> L-1-Pyrroline-3-hydroxy-5-carboxylate. L-1-Pyrroline-3-hydroxy-5-carboxylate + NADP+ + 2 H2O <=> L-erythro-4-Hydroxyglutamate + NADPH + H+ (R04445, EC 1.2.1.88). Catalysed by RHH-type transcriptional regulator, proline utilization regulon repressor / proline dehydrogenase / delta 1-pyrroline-5-carboxylate dehydrogenase: IM660_06000, IM660_18810.
L-erythro-4-Hydroxyglutamate <=> L-4-Hydroxyglutamate semialdehyde. L-erythro-4-Hydroxyglutamate + NADH + H+ <=> L-4-Hydroxyglutamate semialdehyde + NAD+ + H2O (R05051, EC 1.2.1.88). Catalysed by RHH-type transcriptional regulator, proline utilization regulon repressor / proline dehydrogenase / delta 1-pyrroline-5-carboxylate dehydrogenase: IM660_06000, IM660_18810.
Pyridoxine <=> Pyridoxine phosphate. ATP + Pyridoxine <=> ADP + Pyridoxine phosphate (R01909, EC 2.7.1.35). Catalysed by pyridoxine kinase: IM660_03925.
Hydroxypyruvate <=> 2-Hydroxy-3-oxopropanoate (R01394, EC 5.3.1.22). Catalysed by hydroxypyruvate isomerase: IM660_11970.
Glycine <=> L-2-Amino-3-oxobutanoic acid. Acetyl-CoA + Glycine <=> CoA + L-2-Amino-3-oxobutanoic acid (R00371, EC 2.3.1.29). Catalysed by glycine C-acetyltransferase: IM660_17055.
Glycine <=> L-Threonine. L-Threonine <=> Glycine + Acetaldehyde (R00751, EC 4.1.2.48). Catalysed by threonine aldolase: IM660_16285.
L-Threonine <=> L-2-Amino-3-oxobutanoic acid. L-Threonine + NAD+ <=> L-2-Amino-3-oxobutanoic acid + NADH + H+ (R01465, EC 1.1.1.103). Catalysed by threonine 3-dehydrogenase: tdh (IM660_17050).
Pyruvate <=> (S)-Lactate. (S)-Lactate + 2 Ferricytochrome c <=> Pyruvate + 2 Ferrocytochrome c + 2 H+ (R00196, EC 1.1.2.3). Catalysed by L-lactate dehydrogenase (cytochrome): IM660_16130.
Acetate <=> Acetyl adenylate. ATP + Acetate <=> Diphosphate + Acetyl adenylate (R00316, EC 6.2.1.1). Catalysed by acetyl-CoA synthetase: acs.
Acetyl adenylate <=> Acetyl-CoA. Acetyl adenylate + CoA <=> AMP + Acetyl-CoA (R00236, EC 6.2.1.1). Catalysed by acetyl-CoA synthetase: acs.
Acetaldehyde <=> Acetate. Acetaldehyde + NAD+ + H2O <=> Acetate + NADH + H+ (R00710, EC 1.2.1.3). Catalysed by aldehyde dehydrogenase (NAD+): IM660_05595.
Acetaldehyde <=> Acetate. Acetaldehyde + NADP+ + H2O <=> Acetate + NADPH + H+ (R00711, EC 1.2.1.-). Catalysed by aldehyde dehydrogenase: IM660_14405.
Acetyl phosphate <=> Acetate. Acetyl phosphate + H2O <=> Acetate + Orthophosphate (R00317, EC 3.6.1.7). Catalysed by acylphosphatase: IM660_12525.
Pyruvate <=> Acetyl-CoA. Pyruvate + CoA + NAD+ <=> Acetyl-CoA + CO2 + NADH + H+ (R00209, EC 1.2.1.104). Catalysed by pyruvate dehydrogenase E1 component: aceE (IM660_10770); dihydrolipoyl dehydrogenase: lpdA; pyruvate dehydrogenase E2 component (dihydrolipoyllysine-residue acetyltransferase): sucB (IM660_10560).
Pyruvate <=> (R)-Lactate. (R)-Lactate + Acceptor <=> Pyruvate + Reduced acceptor (R00297, EC 1.1.99.6). Catalysed by D-lactate dehydrogenase: IM660_01580.
Pyruvate <=> (S)-Lactate. (S)-Lactate + NAD+ <=> Pyruvate + NADH + H+ (R00703, EC 1.1.1.27). Catalysed by L-lactate dehydrogenase: IM660_07800.
Pyruvate <=> L-Cysteine. L-Cysteine + H2O <=> Hydrogen sulfide + Pyruvate + Ammonia (R00782, EC 4.4.1.13). Catalysed by cysteine-S-conjugate beta-lyase: IM660_13905.
L-Cystine <=> Thiocysteine. L-Cystine + H2O <=> Pyruvate + Ammonia + Thiocysteine (R02408, EC 4.4.1.13). Catalysed by cysteine-S-conjugate beta-lyase: IM660_13905.
D-Alanine <=> D-Alanyl-D-alanine. ATP + 2 D-Alanine <=> ADP + Orthophosphate + D-Alanyl-D-alanine (R01150, EC 6.3.2.4). Catalysed by D-alanine-D-alanine ligase: IM660_12400, IM660_19660.
Pyruvate <=> Mercaptopyruvate. Mercaptopyruvate + Thioredoxin <=> Hydrogen sulfide + Pyruvate + Thioredoxin disulfide (R03105, EC 2.8.1.2). Catalysed by thiosulfate/3-mercaptopyruvate sulfurtransferase: rimI (IM660_15010), IM660_19040.
Pyruvate <=> Acetate. Pyruvate + Ubiquinone + H2O <=> Acetate + Ubiquinol + CO2 (R03145, EC 1.2.5.1). Catalysed by pyruvate dehydrogenase (quinone): IM660_19400.
L-Cysteine + [Enzyme]-cysteine <=> [Enzyme]-S-sulfanylcysteine. [Enzyme]-cysteine + L-Cysteine <=> [Enzyme]-S-sulfanylcysteine + L-Alanine (R07460, EC 2.8.1.7). Catalysed by cysteine desulfurase: IM660_05150, IM660_13160.
Phosphoenolpyruvate <=> Pyruvate. Nucleoside triphosphate + Pyruvate <=> NDP + Phosphoenolpyruvate (R02320, EC 2.7.1.40). Catalysed by pyruvate kinase: pyk.
Oxaloacetate <=> L-Aspartate. L-Aspartate + H2O + Oxygen <=> Oxaloacetate + Ammonia + Hydrogen peroxide (R00357, EC 1.4.3.16). Catalysed by L-aspartate oxidase: nadB.
2-Oxoglutarate <=> Succinyl-CoA. 2-Oxoglutarate + CoA + NAD+ <=> Succinyl-CoA + CO2 + NADH + H+ (R08549, EC 1.2.1.105). Catalysed by dihydrolipoyl dehydrogenase: lpdA; multifunctional 2-oxoglutarate metabolism enzyme: IM660_13480.
D-Glutamate <=> D-Glutamine. D-Glutamine + H2O <=> D-Glutamate + Ammonia (R01579, EC 3.5.1.2). Catalysed by phosphoribosylformylglycinamidine synthase subunit PurQ / glutaminase: purQ.
2-Hydroxy-6-oxoocta-2,4,7-trienoate <=> 3-Vinylcatechol. 3-Vinylcatechol + Oxygen <=> 2-Hydroxy-6-oxoocta-2,4,7-trienoate (R05404, EC 1.13.11.2). Catalysed by catechol 2,3-dioxygenase: IM660_17525.
2-Methylpropanoyl-CoA <=> 2-Methylprop-2-enoyl-CoA. 2-Methylpropanoyl-CoA + Acceptor <=> 2-Methylprop-2-enoyl-CoA + Reduced acceptor (R02661, EC 1.3.8.5). Catalysed by short-chain 2-methylacyl-CoA dehydrogenase: IM660_07235.
(S)-Methylmalonate semialdehyde <=> Propanoyl-CoA. (S)-Methylmalonate semialdehyde + CoA + NAD+ <=> Propanoyl-CoA + CO2 + NADH + H+ (R00935, EC 1.2.1.27). Catalysed by malonate-semialdehyde dehydrogenase (acetylating) / methylmalonate-semialdehyde dehydrogenase: mmsA, IM660_07350, IM660_15820.
(S)-Methylmalonate semialdehyde <=> Methylmalonate. (S)-Methylmalonate semialdehyde + NAD+ + H2O <=> Methylmalonate + NADH + H+ (R03869, EC 1.2.1.3). Catalysed by aldehyde dehydrogenase (NAD+): IM660_05595.
2-Methylpropanoyl-CoA <=> [Dihydrolipoyllysine-residue (2-methylpropanoyl)transferase] S-(2-methylpropanoyl)dihydrolipoyllysine. 2-Methylpropanoyl-CoA + Enzyme N6-(dihydrolipoyl)lysine <=> CoA + [Dihydrolipoyllysine-residue (2-methylpropanoyl)transferase] S-(2-methylpropanoyl)dihydrolipoyllysine (R02662, EC 2.3.1.168). Catalysed by 2-oxoisovalerate dehydrogenase E2 component (dihydrolipoyl transacylase): IM660_18285.
2-Phenylacetamide <=> Phenylacetic acid. 2-Phenylacetamide + H2O <=> Phenylacetic acid + Ammonia (R02540, EC 3.5.1.4). Catalysed by amidase: IM660_02740, IM660_17040.
Maleylpyruvate <=> 3-Fumarylpyruvate (R03868, EC 5.2.1.4). Catalysed by maleylpyruvate isomerase: IM660_17080.
L-Phenylalanine <=> 2-Phenylacetamide. L-Phenylalanine + Oxygen <=> 2-Phenylacetamide + CO2 (R00698, EC 1.11.1.21). Catalysed by catalase-peroxidase: katG (IM660_08070).
Mandelonitrile <=> Prunasin. Prunasin + H2O <=> Mandelonitrile + D-Glucose (R02558, EC 3.2.1.21). Catalysed by beta-glucosidase: IM660_18480, IM660_19240; beta-glucosidase: IM660_02815, IM660_11785, IM660_13290, IM660_16145.
Prunasin <=> Amygdalin. Prunasin + D-Glucose <=> Amygdalin + H2O (R02985, EC 3.2.1.21). Catalysed by beta-glucosidase: IM660_18480, IM660_19240; beta-glucosidase: IM660_02815, IM660_11785, IM660_13290, IM660_16145.
Isoquercitrin <=> Rutin. Rutin + H2O <=> Isoquercitrin + beta-L-Rhamnose (R13063, EC 3.2.1.40). Catalysed by alpha-L-rhamnosidase: IM660_00090, IM660_00130, IM660_02010, IM660_18355, IM660_18615, IM660_19185.
Quercetin <=> Isoquercitrin. Isoquercitrin + H2O <=> Quercetin + beta-D-Glucose (R13065, EC 3.2.1.21). Catalysed by beta-glucosidase: IM660_18480, IM660_19240; beta-glucosidase: IM660_02815, IM660_11785, IM660_13290, IM660_16145.
4-Coumaryl alcohol <=> p-Hydroxyphenyl lignin (R04007, EC 1.11.1.21). Catalysed by catalase-peroxidase: katG.
Coniferyl alcohol <=> Guaiacyl lignin (R02596, EC 1.11.1.21). Catalysed by catalase-peroxidase: katG.
Sinapyl alcohol <=> Syringyl lignin (R03919, EC 1.11.1.21). Catalysed by catalase-peroxidase: katG.
Itaconate <=> Itaconyl-CoA. ATP + Itaconate + CoA <=> ADP + Orthophosphate + Itaconyl-CoA (R02404, EC 6.2.1.5). Catalysed by succinyl-CoA synthetase alpha subunit: sucD; succinyl-CoA synthetase beta subunit: sucC.
Glycerone phosphate <=> Methylglyoxal. Glycerone phosphate <=> Methylglyoxal + Orthophosphate (R01016, EC 4.2.3.3). Catalysed by methylglyoxal synthase: IM660_18820.
2-Deoxy-5-keto-D-gluconic acid 6-phosphate <=> 2-Deoxy-5-keto-D-gluconic acid. 2-Deoxy-5-keto-D-gluconic acid + ATP <=> 2-Deoxy-5-keto-D-gluconic acid 6-phosphate + ADP (R05661, EC 2.7.1.92). Catalysed by 5-dehydro-2-deoxygluconokinase: iolC (IM660_00180), IM660_15790.
D-Fructose 6-phosphate <=> D-Fructose 1,6-bisphosphate. Diphosphate + D-Fructose 6-phosphate <=> Orthophosphate + D-Fructose 1,6-bisphosphate (R00764, EC 2.7.1.90). Catalysed by diphosphate-dependent phosphofructokinase: IM660_10435; ATP-dependent phosphofructokinase / diphosphate-dependent phosphofructokinase: IM660_10830.
D-Ribulose 5-phosphate <=> D-Ribulose. ATP + D-Ribulose <=> ADP + D-Ribulose 5-phosphate (R01526, EC 2.7.1.16). Catalysed by L-ribulokinase: araB (IM660_16185).
GTP <=> Guanosine 3'-diphosphate 5'-triphosphate. ATP + GTP <=> AMP + Guanosine 3'-diphosphate 5'-triphosphate (R00429, EC 2.7.6.5). Catalysed by GTP diphosphokinase / guanosine-3',5'-bis(diphosphate) 3'-diphosphatase: IM660_09990.
Guanosine 3'-diphosphate 5'-triphosphate <=> Guanosine 3',5'-bis(diphosphate). Guanosine 3'-diphosphate 5'-triphosphate + H2O <=> Guanosine 3',5'-bis(diphosphate) + Orthophosphate (R03409, EC 3.6.1.11, 3.6.1.40). Catalysed by exopolyphosphatase / guanosine-5'-triphosphate,3'-diphosphate pyrophosphatase: IM660_05215, IM660_18645.
Guanosine 3',5'-bis(diphosphate) <=> GDP. Guanosine 3',5'-bis(diphosphate) + H2O <=> GDP + Diphosphate (R00336, EC 3.1.7.2). Catalysed by GTP diphosphokinase / guanosine-3',5'-bis(diphosphate) 3'-diphosphatase: IM660_09990.
GDP <=> GTP. GTP + Pyruvate <=> GDP + Phosphoenolpyruvate (R00430, EC 2.7.1.40). Catalysed by pyruvate kinase: pyk.
GTP <=> 3',5'-Cyclic GMP. GTP <=> 3',5'-Cyclic GMP + Diphosphate (R00434, EC 4.6.1.1). Catalysed by adenylate cyclase: IM660_05605, IM660_14225.
Guanine <=> GMP. GMP + Diphosphate <=> Guanine + 5-Phospho-alpha-D-ribose 1-diphosphate (R01229, EC 2.4.2.8). Catalysed by hypoxanthine phosphoribosyltransferase: hpt (IM660_03640).
Xanthine <=> Xanthosine 5'-phosphate. Xanthosine 5'-phosphate + Diphosphate <=> Xanthine + 5-Phospho-alpha-D-ribose 1-diphosphate (R02142, EC 2.4.2.8). Catalysed by hypoxanthine phosphoribosyltransferase: hpt.
Xanthosine 5'-phosphate <=> Xanthosine. Xanthosine 5'-phosphate + H2O <=> Xanthosine + Orthophosphate (R02719, EC 3.1.3.5). Catalysed by 5'-nucleotidase: IM660_16650; 5'-nucleotidase: IM660_16925; 5'/3'-nucleotidase: IM660_16525.
Xanthosine <=> Xanthine. Xanthosine + Orthophosphate <=> Xanthine + alpha-D-Ribose 1-phosphate (R02297, EC 2.4.2.1). Catalysed by purine-nucleoside phosphorylase: IM660_05645.
dGTP <=> dGMP. dGTP + H2O <=> dGMP + Diphosphate (R01855, EC 3.6.1.-). Catalysed by XTP/dITP diphosphohydrolase: rdgB (IM660_06495).
dGTP <=> Deoxyguanosine. dGTP + H2O <=> Deoxyguanosine + Triphosphate (R01856, EC 3.1.5.1). Catalysed by dGTPase: IM660_10865.
Deoxyguanosine <=> dGMP. dGMP + H2O <=> Deoxyguanosine + Orthophosphate (R01968, EC 3.1.3.5). Catalysed by 5'-nucleotidase: IM660_16650; 5'-nucleotidase: IM660_16925; 5'/3'-nucleotidase: IM660_16525.
Deoxyguanosine <=> Guanine. Deoxyguanosine + Orthophosphate <=> Guanine + 2-Deoxy-D-ribose 1-phosphate (R01969, EC 2.4.2.1). Catalysed by purine-nucleoside phosphorylase: IM660_05645.
Dihydrofolate <=> Folate. Dihydrofolate + NAD+ <=> Folate + NADH + H+ (R02235, EC 1.5.1.3). Catalysed by dihydrofolate reductase: IM660_05885.
Folate <=> Tetrahydrofolate. Tetrahydrofolate + 2 NAD+ <=> Folate + 2 NADH + 2 H+ (R00937, EC 1.5.1.3). Catalysed by dihydrofolate reductase: IM660_05885.
Tetrahydrofolate <=> 10-Formyltetrahydrofolate. 10-Formyltetrahydrofolate + H2O <=> Formate + Tetrahydrofolate (R00944, EC 3.5.1.10). Catalysed by formyltetrahydrofolate deformylase: purU (IM660_05440).
Folinic acid <=> 5,10-Methenyltetrahydrofolate. ATP + Folinic acid + H+ <=> ADP + Orthophosphate + 5,10-Methenyltetrahydrofolate (R02301, EC 6.3.3.2). Catalysed by 5-formyltetrahydrofolate cyclo-ligase: IM660_04380.
Tetrahydrofolate <=> 10-Formyltetrahydrofolate. L-Methionyl-tRNA + 10-Formyltetrahydrofolate <=> Tetrahydrofolate + N-Formylmethionyl-tRNA (R03940, EC 2.1.2.9). Catalysed by methionyl-tRNA formyltransferase: IM660_09765.
Tetrahydrofolate <=> 5,10-Methenyltetrahydrofolate. 5'-Phosphoribosylglycinamide + 5,10-Methenyltetrahydrofolate + H2O <=> 5'-Phosphoribosyl-N-formylglycinamide + Tetrahydrofolate (R04326, EC 2.1.2.2). Catalysed by phosphoribosylglycinamide formyltransferase 1: IM660_05390.
Folate <=> Tetrahydrofolate. Tetrahydrofolate + 2 NADP+ <=> Folate + 2 NADPH + 2 H+ (R00940, EC 1.5.1.3). Catalysed by dihydrofolate reductase: IM660_05885.
Dihydrofolate <=> Folate. Dihydrofolate + NADP+ <=> Folate + NADPH + H+ (R02236, EC 1.5.1.3). Catalysed by dihydrofolate reductase: IM660_05885.
L-Methionine <=> Methanethiol. O-Acetyl-L-homoserine + Methanethiol <=> L-Methionine + Acetate (R00651, EC 2.5.1.49). Catalysed by O-acetylhomoserine (thiol)-lyase: IM660_03595.
Thiosulfate <=> Sulfite. Thiosulfate + Cyanide ion <=> Sulfite + Thiocyanate (R01931, EC 2.8.1.1). Catalysed by thiosulfate/3-mercaptopyruvate sulfurtransferase: rimI, IM660_19040.
Adenylyl sulfate <=> P1,P4-Bis(5'-adenosyl)tetraphosphate. Adenylyl sulfate + ATP <=> Sulfate + P1,P4-Bis(5'-adenosyl)tetraphosphate (R01618, EC 2.7.7.53). Catalysed by ATP adenylyltransferase: IM660_10075.
Adenosine <=> Adenine. Adenosine + Orthophosphate <=> Adenine + alpha-D-Ribose 1-phosphate (R01561, EC 2.4.2.1). Catalysed by purine-nucleoside phosphorylase: IM660_05645; purine-nucleoside/S-methyl-5'-thioadenosine phosphorylase / adenosine deaminase: IM660_07950.
AMP <=> Adenine. AMP + Diphosphate <=> Adenine + 5-Phospho-alpha-D-ribose 1-diphosphate (R00190, EC 2.4.2.7). Catalysed by adenine phosphoribosyltransferase: IM660_09995.
P1,P4-Bis(5'-adenosyl)tetraphosphate <=> ADP. ADP + ATP <=> Orthophosphate + P1,P4-Bis(5'-adenosyl)tetraphosphate (R00126, EC 2.7.7.53). Catalysed by ATP adenylyltransferase: IM660_10075.
ATP <=> 3',5'-Cyclic AMP. ATP <=> 3',5'-Cyclic AMP + Diphosphate (R00089, EC 4.6.1.1). Catalysed by adenylate cyclase: IM660_05605, IM660_14225.
dATP <=> dADP. dATP + Pyruvate <=> dADP + Phosphoenolpyruvate (R01138, EC 2.7.1.40). Catalysed by pyruvate kinase: pyk.
dADP <=> dAMP. ATP + dAMP <=> ADP + dADP (R01547, EC 2.7.4.3). Catalysed by adenylate kinase: IM660_15150.
dAMP <=> Deoxyadenosine. dAMP + H2O <=> Deoxyadenosine + Orthophosphate (R02088, EC 3.1.3.5). Catalysed by 5'-nucleotidase: IM660_16650; 5'-nucleotidase: IM660_16925; 5'/3'-nucleotidase: IM660_16525.
Deoxyadenosine <=> Deoxyinosine. Deoxyadenosine + H2O <=> Deoxyinosine + Ammonia (R02556, EC 3.5.4.4). Catalysed by adenosine deaminase: IM660_05560, IM660_15370.
Deoxyadenosine <=> Adenine. Deoxyadenosine + Orthophosphate <=> Adenine + 2-Deoxy-D-ribose 1-phosphate (R02557, EC 2.4.2.1). Catalysed by purine-nucleoside phosphorylase: IM660_05645.
Methanesulfonic acid <=> Sulfite. Methanesulfonic acid + Reduced FMN + Oxygen <=> FMN + Sulfite + H2O + Formaldehyde (R10206, EC 1.14.14.34, 1.14.14.5). Catalysed by FMN reductase: IM660_11115.
Cob(I)yrinate a,c diamide <=> Adenosyl cobyrinate a,c diamide. Cob(I)yrinate a,c diamide + ATP <=> Adenosyl cobyrinate a,c diamide + Triphosphate (R05220, EC 2.5.1.17). Catalysed by cob(I)alamin adenosyltransferase: IM660_13095; cob(I)alamin adenosyltransferase: IM660_09305.
1-(5'-Phosphoribosyl)-5-amino-4-imidazolecarboxamide <=> 5-Amino-4-imidazolecarboxyamide. 1-(5'-Phosphoribosyl)-5-amino-4-imidazolecarboxamide + Diphosphate <=> 5-Amino-4-imidazolecarboxyamide + 5-Phospho-alpha-D-ribose 1-diphosphate (R04378, EC 2.4.2.7). Catalysed by adenine phosphoribosyltransferase: IM660_09995.
Hypoxanthine <=> Deoxyinosine. Deoxyinosine + Orthophosphate <=> Hypoxanthine + 2-Deoxy-D-ribose 1-phosphate (R02748, EC 2.4.2.1). Catalysed by purine-nucleoside phosphorylase: IM660_05645.
IMP <=> Hypoxanthine. IMP + Diphosphate <=> Hypoxanthine + 5-Phospho-alpha-D-ribose 1-diphosphate (R01132, EC 2.4.2.8). Catalysed by hypoxanthine phosphoribosyltransferase: hpt.
IMP <=> GMP. IMP + Ammonia + NADP+ <=> GMP + NADPH + H+ (R01134, EC 1.7.1.7). Catalysed by GMP reductase: IM660_10190.
Dimethylallyl diphosphate <=> tRNA containing 6-isopentenyladenosine. Dimethylallyl diphosphate + tRNA adenine <=> Diphosphate + tRNA containing 6-isopentenyladenosine (R01122, EC 2.5.1.75). Catalysed by tRNA dimethylallyltransferase: miaA (IM660_07775).
3-Methyl-2-oxobutanoic acid <=> [Dihydrolipoyllysine-residue (2-methylpropanoyl)transferase] S-(2-methylpropanoyl)dihydrolipoyllysine. 3-Methyl-2-oxobutanoic acid + Enzyme N6-(lipoyl)lysine <=> [Dihydrolipoyllysine-residue (2-methylpropanoyl)transferase] S-(2-methylpropanoyl)dihydrolipoyllysine + CO2 (R01701, EC 1.2.4.4). Catalysed by 2-oxoisovalerate dehydrogenase E1 component subunit alpha: pdhA; 2-oxoisovalerate dehydrogenase E1 component subunit beta: IM660_18290.
2-Oxobutanoate <=> 2-(alpha-Hydroxypropyl)thiamine diphosphate. 2-Oxobutanoate + Thiamin diphosphate <=> 2-(alpha-Hydroxypropyl)thiamine diphosphate + CO2 (R10996, EC 1.2.4.4). Catalysed by 2-oxoisovalerate dehydrogenase E1 component subunit alpha: pdhA; 2-oxoisovalerate dehydrogenase E1 component subunit beta: IM660_18290.
2-(alpha-Hydroxypropyl)thiamine diphosphate <=> Enzyme N6-(S-propyldihydrolipoyl)lysine. 2-(alpha-Hydroxypropyl)thiamine diphosphate + Enzyme N6-(lipoyl)lysine <=> Enzyme N6-(S-propyldihydrolipoyl)lysine + Thiamin diphosphate (R10997, EC 1.2.4.4). Catalysed by 2-oxoisovalerate dehydrogenase E1 component subunit alpha: pdhA; 2-oxoisovalerate dehydrogenase E1 component subunit beta: IM660_18290.
(S)-3-Methyl-2-oxopentanoic acid <=> [Dihydrolipoyllysine-residue (2-methylpropanoyl)transferase] S-(2-methylbutanoyl)dihydrolipoyllysine. (S)-3-Methyl-2-oxopentanoic acid + Enzyme N6-(lipoyl)lysine <=> [Dihydrolipoyllysine-residue (2-methylpropanoyl)transferase] S-(2-methylbutanoyl)dihydrolipoyllysine + CO2 (R04225, EC 1.2.4.4). Catalysed by 2-oxoisovalerate dehydrogenase E1 component subunit alpha: pdhA; 2-oxoisovalerate dehydrogenase E1 component subunit beta: IM660_18290.
(S)-2-Methylbutanoyl-CoA <=> [Dihydrolipoyllysine-residue (2-methylpropanoyl)transferase] S-(2-methylbutanoyl)dihydrolipoyllysine. (S)-2-Methylbutanoyl-CoA + Enzyme N6-(dihydrolipoyl)lysine <=> CoA + [Dihydrolipoyllysine-residue (2-methylpropanoyl)transferase] S-(2-methylbutanoyl)dihydrolipoyllysine (R03174, EC 2.3.1.168). Catalysed by 2-oxoisovalerate dehydrogenase E2 component (dihydrolipoyl transacylase): IM660_18285.
alpha-D-Glucose <=> D-Fructose (R00878, EC 5.3.1.5). Catalysed by xylose isomerase: IM660_15875, IM660_17690.
D-Fructose <=> D-Fructose 6-phosphate. ATP + D-Fructose <=> ADP + D-Fructose 6-phosphate (R00760, EC 2.7.1.4). Catalysed by fructokinase: IM660_14670.
D-Fructose 1-phosphate <=> Glycerone phosphate. D-Fructose 1-phosphate <=> Glycerone phosphate + D-Glyceraldehyde (R02568, EC 4.1.2.13). Catalysed by fructose-bisphosphate aldolase, class II: IM660_02315, IM660_08575, IM660_11520, fbaA.
alpha-D-Glucose <=> beta-D-Glucose (R01602, EC 5.1.3.3). Catalysed by aldose 1-epimerase: IM660_13460, IM660_16665.
beta-D-Glucose <=> beta-D-Glucose 6-phosphate. ATP + beta-D-Glucose <=> ADP + beta-D-Glucose 6-phosphate (R01600, EC 2.7.1.2). Catalysed by glucokinase: IM660_04240, IM660_08565, IM660_19465.
beta-D-Glucose <=> beta-D-Glucose 6-phosphate. Polyphosphate + beta-D-Glucose <=> Polyphosphate + beta-D-Glucose 6-phosphate (R02187, EC 2.7.1.63). Catalysed by polyphosphate glucokinase: IM660_10710, IM660_15095.
alpha-D-Glucose 6-phosphate <=> alpha-D-Glucose. Protein N(pi)-phospho-L-histidine + D-Glucose <=> Protein histidine + alpha-D-Glucose 6-phosphate (R02738, EC 2.7.1.199). Catalysed by sugar PTS system EIIA component: IM660_06950.
CTP <=> CMP. CTP + H2O <=> CMP + Diphosphate (R00515, EC 3.6.1.-). Catalysed by nucleoside triphosphate pyrophosphatase: maf (IM660_14365).
CMP <=> Cytidine. CMP + H2O <=> Cytidine + Orthophosphate (R00511, EC 3.1.3.5). Catalysed by 5'-nucleotidase: IM660_16650; 5'-nucleotidase: IM660_16925; 5'/3'-nucleotidase: IM660_16525.
Cytidine <=> Uridine. Cytidine + H2O <=> Uridine + Ammonia (R01878, EC 3.5.4.5). Catalysed by cytidine deaminase: IM660_05540.
Uracil <=> Cytosine. Cytosine + H2O <=> Uracil + Ammonia (R00974, EC 3.5.4.1). Catalysed by cytosine/creatinine deaminase: IM660_02760; cytosine/creatinine deaminase: IM660_16805.
CMP <=> Cytidine. ATP + Cytidine <=> ADP + CMP (R00513, EC 2.7.1.48). Catalysed by uridine kinase: IM660_16135.
CMP <=> Cytidine. UTP + Cytidine <=> UDP + CMP (R00516). Catalysed by uridine kinase: IM660_16135.
CMP <=> Cytidine. GTP + Cytidine <=> GDP + CMP (R00517, EC 2.7.1.48). Catalysed by uridine kinase: IM660_16135.
CMP <=> Cytidine. dATP + Cytidine <=> dADP + CMP (R01548). Catalysed by uridine kinase: IM660_16135.
CMP <=> Cytidine. dGTP + Cytidine <=> dGDP + CMP (R02091). Catalysed by uridine kinase: IM660_16135.
CMP <=> Cytidine. dCTP + Cytidine <=> dCDP + CMP (R02371). Catalysed by uridine kinase: IM660_16135.
CMP <=> Cytidine. dUTP + Cytidine <=> dUDP + CMP (R02372). Catalysed by uridine kinase: IM660_16135.
